bin.107 (ParkinsonLab/Chicken_microbiome): Purine metabolism
Organism: an organism or community that the file does not name
19 reactions.
The model file names no subsystems; reactions are grouped by the subsystem or pathway that their identifiers have in BiGG, VMH, KEGG or MetaCyc, so a group may be only a fragment of its pathway.

1. AMP:diphosphate phospho-D-ribosyltransferase (rxn00139_c0), EC 2.4.2.7
   PRPP + Adenine => H+ + AMP + PPi  (cytosol)

2. GTP:pyruvate 2-O-phosphotransferase (rxn00304_c0), EC 2.7.1.40
   H+ + Phosphoenolpyruvate + GDP => Pyruvate + GTP  (cytosol)

3. ATP:sulfate adenylyltransferase (rxn00379_c0), EC 2.7.7.4
   ATP + Sulfate <=> PPi + APS  (cytosol)

4. IMP 1,2-hydrolase (decyclizing) (rxn00832_c0), EC 2.1.2.3, 3.5.4.10
   H2O + IMP <=> FAICAR  (cytosol)

5. IMP:NAD+ oxidoreductase (rxn00834_c0), EC 1.1.1.205
   H2O + NAD + IMP <=> H+ + NADH + XMP  (cytosol)

6. Xanthosine-5'-phosphate:ammonia ligase (AMP-forming) (rxn00916_c0), EC 6.3.5.2, 6.3.4.1
   ATP + NH3 + XMP => 3 H+ + AMP + PPi + GMP  (cytosol)

7. ATP:GMP phosphotransferase (rxn00239_c0), EC 2.7.4.8
   ATP + H+ + GMP <=> ADP + GDP  (cytosol)

8. IMP:L-aspartate ligase (GDP-forming) (rxn00838_c0), EC 6.3.4.4
   L-Aspartate + GTP + IMP => Phosphate + 2 H+ + GDP + Adenylosuccinate  (cytosol)

9. N6-(1,2-dicarboxyethyl)AMP AMP-lyase (fumarate-forming) (rxn00800_c0), EC 4.3.2.2
   Adenylosuccinate <=> AMP + Fumarate  (cytosol)

10. 1-(5'-Phosphoribosyl)-5-amino-4-(N-succinocarboxamide)-imidazole AMP-lyase (rxn03136_c0), EC 4.3.2.2
   SAICAR <=> H+ + Fumarate + AICAR  (cytosol)

11. 5-formaminoimidazole-4-carboxamide-1-beta-D-ribofuranosyl 5'-monophosphate synthetase (rxn04784_c0), EC 6.3.4.-, 6.3.4.23
   ATP + Formate + AICAR => ADP + Phosphate + FAICAR  (cytosol)

12. dATP:pyruvate 2-O-phosphotransferase (rxn00840_c0), EC 2.7.1.40
   H+ + Phosphoenolpyruvate + dADP => Pyruvate + dATP  (cytosol)

13. dGTP:pyruvate 2-O-phosphotransferase (rxn01354_c0), EC 2.7.1.40
   H+ + Phosphoenolpyruvate + dGDP => Pyruvate + dGTP  (cytosol)

14. ATP:dGDP phosphotransferase (rxn01353_c0), EC 2.7.4.6
   ATP + dGDP <=> ADP + dGTP  (cytosol)

15. 5'-Phosphoribosylformylglycinamide:L-glutamine amido-ligase (ADP-forming) (rxn03084_c0), EC 6.3.5.3
   H2O + ATP + L-Glutamine + N-Formyl-GAR => ADP + Phosphate + H+ + L-Glutamate + 5'-Phosphoribosylformylglycinamidine  (cytosol)

16. 2-(Formamido)-N1-(5-phosphoribosyl)acetamidine cyclo-ligase (ADP-forming) (rxn02937_c0), EC 6.3.3.1
   ATP + 5'-Phosphoribosylformylglycinamidine => ADP + Phosphate + H+ + AIR  (cytosol)

17. 1-(5-Phosphoribosyl)-5-amino-4-carboxyimidazole:L-aspartate ligase (ADP-forming) (rxn03147_c0), EC 6.3.2.6
   ATP + L-Aspartate + 5'-Phosphoribosyl-4-carboxy-5-aminoimidazole => ADP + Phosphate + H+ + SAICAR  (cytosol)

18. Ribose-5-phosphate:ammonia ligase (ADP-forming) (rxn15112_c0), EC 6.3.4.7
   ATP + NH3 + alpha-D-Ribose 5-phosphate => ADP + Phosphate + H+ + 5-Phosphoribosylamine  (cytosol)

19. 5-Phospho-D-ribosylamine:glycine ligase (ADP-forming) (rxn02895_c0), EC 6.3.4.13
   ATP + Glycine + 5-Phosphoribosylamine => ADP + Phosphate + H+ + GAR  (cytosol)